Stickland Reaction in an organism or community that the file does not name
Subsystem of SRR9206395.asm1 (Gibbons-Lab/2021_microbiome_course_data), a genome-scale metabolic model of an organism or community that the file does not name. It holds 3 reactions and 2 genes.
The model file names no subsystems; reactions are grouped by the subsystem or pathway that their identifiers have in BiGG, VMH, KEGG or MetaCyc, so a group may be only a fragment of its pathway.

1. Branched-chain-amino-acid transaminase
   (S)-3-Methyl-2-oxopentanoate + L-Glutamate <-> 2-Oxoglutarate + L-Isoleucine  (cytosol)
   Genes: k141_38_20

2. OIVD2E
   (S)-3-Methyl-2-oxopentanoate + Coenzyme A + 4 H+ + Nicotinamide adenine dinucleotide -> CO2 + 2-methylbutanoyl-CoA + Nicotinamide adenine dinucleotide - reduced  (cytosol)

3. VOR2bE
   3-Methyl-2-oxobutanoate + Coenzyme A + Oxidized ferredoxin -> CO2 + Reduced ferredoxin + H+ + Isobutyryl-CoA  (cytosol)
   Genes: k141_53_107